Butanoate metabolism in Pseudomonas aeruginosa
Subsystem of Pseudomonas_aeruginosa_H27930_SEED_model (liaochen1988/Source_code_for_Pseudomonas_Metabolomics_Paper), a genome-scale metabolic model of Pseudomonas aeruginosa. It holds 3 reactions and 9 genes.
The model file names no subsystems; reactions are grouped by the subsystem or pathway that their identifiers have in BiGG, VMH, KEGG or MetaCyc, so a group may be only a fragment of its pathway.

1. R Butane 2 3 diol NAD oxidoreductase (rxn02112_c0), EC 1.1.1.4
   NAD + BDOH <-> NADH + H+ + ACTN  (cytosol_0)
   Genes: fig|287.6617.peg.832

2. Acetoin racemase (rxn02115_c0), EC 5.1.2.4
   ACTN <-> (S)-Acetoin  (cytosol_0)
   Genes: fig|287.6617.peg.655

3. Acetoacetate:CoA ligase (AMP-forming) (rxn00988_c0), EC 6.2.1.16
   ATP + CoA + Acetoacetate -> PPi + AMP + H+ + Acetoacetyl-CoA  (cytosol_0)
   Genes: fig|287.6617.peg.3200 or (fig|287.6617.peg.2574 and (fig|287.6617.peg.1178 or fig|287.6617.peg.3669 or fig|287.6617.peg.1748 or fig|287.6617.peg.1749 or fig|287.6617.peg.2936))